L-isoleucine degradation I in an organism or community that the file does not name
Subsystem of Rpom_0 (C-CoMP-STC/rpom-fba), a genome-scale metabolic model of an organism or community that the file does not name. It holds 5 reactions and 22 genes.
The model file names no subsystems; reactions are grouped by the subsystem or pathway that their identifiers have in BiGG, VMH, KEGG or MetaCyc, so a group may be only a fragment of its pathway.

reaction | equation | compartment | EC | gene rule | PMID
(S)-3-methyl-2-oxopentanoate:NAD+ 2-oxidoreductase | (S)-3-methyl-2-oxopentanoate + coenzyme A + NAD+ <-> 2-methylbutanoyl-CoA + CO2 + NADH | cytosol | 1.2.1.- | x(1142) | -
2-methyl branched chain acyl-CoA dehydrogenase | 2-methylbutanoyl-CoA + an oxidized electron-transfer flavoprotein + H+ -> (E)-2-methylcrotonoyl-CoA + a reduced electron-transfer flavoprotein | cytosol | 1.3.8.5 | x(1147) | -
(2S,3S)-3-Hydroxy-2-methylbutanoyl-CoA hydro-liase | (E)-2-methylcrotonoyl-CoA + H2O -> (2S,3S)-3-hydroxy-2-methylbutanoyl-CoA | cytosol | 4.2.1.17 | x(1045) or x(1044) or x(1043) or x(1060) or x(1042) or x(1041) or x(1040) or x(1039) or x(1038) or x(1037) | -
(2S,3S)-3-hydroxy-2-methylbutanoyl-CoA:NAD+ oxidoreductase | (2S,3S)-3-hydroxy-2-methylbutanoyl-CoA + NAD+ -> 2-methylacetoacetyl-CoA + NADH + H+ | cytosol | 1.1.1.178 | x(1179) | -
Propanoyl-CoA:acetyl-CoA C-acyltransferase | 2-methylacetoacetyl-CoA + coenzyme A <-> acetyl-CoA + propanoyl-CoA | cytosol | 2.3.1.9 | x(861) or x(723) or x(722) or x(721) or x(720) or x(719) or x(718) or x(717) | -